# Microbial metabolism in diverse environments - Streptococcus didelphis
KEGG pathway sdid01120
Organism: Streptococcus didelphis (Prokaryotes > Bacteria > Bacilli > Streptococcus)
Genes are placed on KEGG's reference pathway by orthology. The organism may not use every step.
Only part of this genome's gene assignments is listed here.
Class: Pathway map

[Pentose phosphate pathway, non-oxidative phase, fructose-6P => ribose-5P (module M00007, partly present)]
(1) D-Fructose 6-phosphate + D-Glyceraldehyde 3-phosphate <=> D-Erythrose 4-phosphate + D-Xylulose 5-phosphate (R01067, EC 2.2.1.1). Catalysed by transketolase: tkt (N1495_08100).
(2) D-Erythrose 4-phosphate + D-Fructose 6-phosphate <=> Sedoheptulose 7-phosphate + D-Glyceraldehyde 3-phosphate. Reaction R08575.
(3) Sedoheptulose 7-phosphate + D-Glyceraldehyde 3-phosphate <=> D-Ribose 5-phosphate + D-Xylulose 5-phosphate (R01641, EC 2.2.1.1). Catalysed by transketolase: tkt.
(4) D-Xylulose 5-phosphate <=> D-Ribulose 5-phosphate. Reaction R01529.
(5) D-Ribulose 5-phosphate <=> D-Ribose 5-phosphate. D-Ribose 5-phosphate <=> D-Ribulose 5-phosphate (R01056, EC 5.3.1.6). Catalysed by ribose 5-phosphate isomerase A: rpiA (N1495_04640).

[Formaldehyde assimilation, ribulose monophosphate pathway (module M00345, partly present)]
(1) D-Ribulose 5-phosphate + Formaldehyde <=> D-arabino-Hex-3-ulose 6-phosphate. Reaction R05338.
(2) D-arabino-Hex-3-ulose 6-phosphate <=> D-Fructose 6-phosphate. Reaction R05339.
(3) D-Fructose 6-phosphate <=> D-Fructose 1,6-bisphosphate. ATP + D-Fructose 6-phosphate <=> ADP + D-Fructose 1,6-bisphosphate (R00756, EC 2.7.1.11). Catalysed by 6-phosphofructokinase 1: pfkA (N1495_04895).
(4) D-Fructose 1,6-bisphosphate <=> D-Glyceraldehyde 3-phosphate. D-Fructose 1,6-bisphosphate <=> Glycerone phosphate + D-Glyceraldehyde 3-phosphate (R01068, EC 4.1.2.13). Catalysed by fructose-bisphosphate aldolase, class II: N1495_00270.

[Further reactions]
  Acetyl-CoA <=> Malonyl-CoA. ATP + Acetyl-CoA + HCO3- <=> ADP + Orthophosphate + Malonyl-CoA (R00742, EC 6.4.1.2). Catalysed by acetyl-CoA carboxylase, biotin carboxylase subunit: accC (N1495_08370); acetyl-CoA carboxylase carboxyl transferase subunit alpha: N1495_08360; acetyl-CoA carboxylase biotin carboxyl carrier protein: accB (N1495_08380).
  2-Oxoglutarate <=> L-Glutamate. L-Glutamate + NADP+ + H2O <=> 2-Oxoglutarate + Ammonia + NADPH + H+ (R00248, EC 1.4.1.4). Catalysed by glutamate dehydrogenase (NADP+): gdhA (N1495_05730).
  3-Phospho-D-glyceroyl phosphate <=> D-Glyceraldehyde 3-phosphate. D-Glyceraldehyde 3-phosphate + Orthophosphate + NAD+ <=> 3-Phospho-D-glyceroyl phosphate + NADH + H+ (R01061, EC 1.2.1.12). Catalysed by glyceraldehyde 3-phosphate dehydrogenase (phosphorylating): gap (N1495_01820).
  D-Glyceraldehyde 3-phosphate <=> Glycerone phosphate (R01015, EC 5.3.1.1). Catalysed by triosephosphate isomerase (TIM): tpiA (N1495_06565).
  D-Erythrose 4-phosphate + Glycerone phosphate <=> Sedoheptulose 1,7-bisphosphate. Sedoheptulose 1,7-bisphosphate <=> Glycerone phosphate + D-Erythrose 4-phosphate (R01829, EC 4.1.2.13). Catalysed by fructose-bisphosphate aldolase, class II: N1495_00270.
  2-Phospho-D-glycerate <=> Phosphoenolpyruvate. 2-Phospho-D-glycerate <=> Phosphoenolpyruvate + H2O (R00658, EC 4.2.1.11). Catalysed by enolase 1/2/3: eno (N1495_06340).
  Acetyl phosphate <=> Acetyl-CoA. Acetyl-CoA + Orthophosphate <=> CoA + Acetyl phosphate (R00230, EC 2.3.1.8). Catalysed by phosphate acetyltransferase: pta (N1495_05495).
  L-Ascorbate 6-phosphate <=> 3-Dehydro-L-gulonate 6-phosphate. L-Ascorbate 6-phosphate + H2O <=> 3-Dehydro-L-gulonate 6-phosphate (R07677, EC 3.1.1.-). Catalysed by L-ascorbate 6-phosphate lactonase: ulaG (N1495_02215).
  L-Xylulose 5-phosphate <=> L-Ribulose 5-phosphate. L-Ribulose 5-phosphate <=> L-Xylulose 5-phosphate (R03244, EC 5.1.3.22). Catalysed by L-ribulose-5-phosphate 3-epimerase: N1495_02250.
  Pyruvate <=> Phosphoenolpyruvate. ATP + Pyruvate <=> ADP + Phosphoenolpyruvate (R00200, EC 2.7.1.40). Catalysed by pyruvate kinase: pyk (N1495_04900).
  Pyruvate <=> Acetyl-CoA. Pyruvate + CoA + NAD+ <=> Acetyl-CoA + CO2 + NADH + H+ (R00209, EC 1.2.1.104). Catalysed by dihydrolipoyl dehydrogenase: lpdA (N1495_00245), lpdA (N1495_04455).
  Pyruvate <=> Acetyl-CoA. Acetyl-CoA + Formate <=> CoA + Pyruvate (R00212, EC 2.3.1.54). Catalysed by formate C-acetyltransferase: pflB (N1495_08710).
  2-Oxoglutarate <=> Succinyl-CoA. 2-Oxoglutarate + CoA + NAD+ <=> Succinyl-CoA + CO2 + NADH + H+ (R08549, EC 1.2.1.105). Catalysed by dihydrolipoyl dehydrogenase: lpdA.
  D-Ribose 5-phosphate <=> 5-Phospho-alpha-D-ribose 1-diphosphate. ATP + D-Ribose 5-phosphate <=> AMP + 5-Phospho-alpha-D-ribose 1-diphosphate (R01049, EC 2.7.6.1). Catalysed by ribose-phosphate pyrophosphokinase: N1495_05520.
  L-Serine <=> O-Acetyl-L-serine. L-Serine + Acetyl-CoA <=> O-Acetyl-L-serine + CoA (R00586, EC 2.3.1.30). Catalysed by serine O-acetyltransferase: cysE (N1495_00760).
  Hydrogen sulfide + O-Acetyl-L-serine <=> Acetate + L-Cysteine. O-Acetyl-L-serine + Hydrogen sulfide <=> L-Cysteine + Acetate (R00897, EC 2.5.1.47). Catalysed by cysteine synthase: cysK (N1495_07885).
  2-Phospho-D-glycerate <=> 3-Phospho-D-glycerate (R01518, EC 5.4.2.11). Catalysed by 2,3-bisphosphoglycerate-dependent phosphoglycerate mutase: N1495_03700.
  Acrylic acid <=> Acrylamide. Acrylic acid + Ammonia <=> Acrylamide + H2O (R05551, EC 3.5.1.4). Catalysed by amidase: N1495_01490, N1495_04785.
  D-Glucose 1-phosphate <=> UDP-glucose. UTP + D-Glucose 1-phosphate <=> Diphosphate + UDP-glucose (R00289, EC 2.7.7.9). Catalysed by UTP--glucose-1-phosphate uridylyltransferase: galU (N1495_02090).
  Ethanol <=> Acetaldehyde. Ethanol + NAD+ <=> Acetaldehyde + NADH + H+ (R00754, EC 1.1.1.1). Catalysed by alcohol dehydrogenase, propanol-preferring: adhP (N1495_09510).
  D-Fructose 1-phosphate <=> Glycerone phosphate. D-Fructose 1-phosphate <=> Glycerone phosphate + D-Glyceraldehyde (R02568, EC 4.1.2.13). Catalysed by fructose-bisphosphate aldolase, class II: N1495_00270.
  D-Fructose <=> D-Fructose 1-phosphate. Protein N(pi)-phospho-L-histidine + D-Fructose <=> Protein histidine + D-Fructose 1-phosphate (R03232, EC 2.7.1.202). Catalysed by fructose PTS system EIIBC or EIIC component: N1495_05780.
  trans-3-Chloro-2-propene-1-ol <=> trans-3-Chloroallyl aldehyde. trans-3-Chloro-2-propene-1-ol + NAD+ <=> trans-3-Chloroallyl aldehyde + NADH + H+ (R05233, EC 1.1.1.1). Catalysed by alcohol dehydrogenase, propanol-preferring: adhP.
  cis-3-Chloro-2-propene-1-ol <=> cis-3-Chloroallyl aldehyde. cis-3-Chloro-2-propene-1-ol + NAD+ <=> cis-3-Chloroallyl aldehyde + NADH + H+ (R05234, EC 1.1.1.1). Catalysed by alcohol dehydrogenase, propanol-preferring: adhP.
  1-Hydroxymethylnaphthalene <=> 1-Naphthaldehyde. 1-Hydroxymethylnaphthalene + NAD+ <=> 1-Naphthaldehyde + NADH + H+ (R06917, EC 1.1.1.1). Catalysed by alcohol dehydrogenase, propanol-preferring: adhP.
  (2-Naphthyl)methanol <=> 2-Naphthaldehyde. (2-Naphthyl)methanol + NAD+ <=> 2-Naphthaldehyde + NADH + H+ (R06927, EC 1.1.1.1). Catalysed by alcohol dehydrogenase, propanol-preferring: adhP.
  2-Phenylacetamide <=> Phenylacetic acid. 2-Phenylacetamide + H2O <=> Phenylacetic acid + Ammonia (R02540, EC 3.5.1.4). Catalysed by amidase: N1495_01490, N1495_04785.
  3-Hydroxy-5-oxohexanoate <=> 3-Hydroxy-5-oxohexanoyl-CoA. 3-Hydroxy-5-oxohexanoate + Acetyl-CoA <=> 3-Hydroxy-5-oxohexanoyl-CoA + Acetate (R07832, EC 2.8.3.8). Catalysed by acetate CoA/acetoacetate CoA-transferase alpha subunit: N1495_06290.
  Benzamide <=> Benzoate. Benzamide + H2O <=> Benzoate + Ammonia (R05590, EC 3.5.1.4). Catalysed by amidase: N1495_01490, N1495_04785.

[Modules complete in this genome]
  Ascorbate degradation, ascorbate => D-xylulose-5P (M00550)
  Phosphate acetyltransferase-acetate kinase pathway, acetyl-CoA => acetate (M00579)
